Cofactor and Prosthetic Group Biosynthesis in Achromobacter xylosoxidans (part 1 of 2)
Subsystem of Achromobacter xylosoxidans GCA_025426095.1 (cristalzucsd/Achromobacter_xylosoxidans), a genome-scale metabolic model of Achromobacter xylosoxidans. It holds 189 reactions and 154 genes.
The model file names no subsystems; reactions are grouped by the subsystem or pathway that their identifiers have in BiGG, VMH, KEGG or MetaCyc, so a group may be only a fragment of its pathway.

1. 3,4-Dihydroxy-2-butanone-4-phosphate synthase (DB4PS), EC 4.1.99.12
   D-Ribulose 5-phosphate -> H+ + 3,4-dihydroxy-2-butanone 4-phosphate + Formate  (cytoplasm)
   Genes: G_UXL04360__46__1 or G_UXL05203__46__1
   KEGG R07281; MetaNetX MNXR97178

2. Riboflavin synthase (RBFSa), EC 2.5.1.9, 2.5.1.78
   4-(1-D-Ribitylamino)-5-aminouracil + 3,4-dihydroxy-2-butanone 4-phosphate -> 6,7-Dimethyl-8-(1-D-ribityl)lumazine + Phosphate + 2 H2O  (cytoplasm)
   Genes: G_UXL07545__46__1 or G_UXL04359__46__1
   KEGG R04457; MetaNetX MNXR97501

3. Riboflavin synthase (RBFSb), EC 2.5.1.9
   2 6,7-Dimethyl-8-(1-D-ribityl)lumazine -> 4-(1-D-Ribitylamino)-5-aminouracil + Riboflavin  (cytoplasm)
   Genes: G_UXL07545__46__1
   Rhea 20773, 20774; KEGG R00066; MetaNetX MNXR103430

4. Riboflavin kinase (RBFK), EC 2.7.1.26
   ATP + Riboflavin -> H+ + ADP + FMN  (cytoplasm)
   Genes: G_UXL03044__46__1
   Rhea 14360, 14359; KEGG R00549; MetaNetX MNXR103429

5. FMN adenylyltransferase (FMNAT), EC 2.7.7.2
   H+ + ATP + FMN -> Diphosphate + Flavin adenine dinucleotide oxidized  (cytoplasm)
   Genes: G_UXL03044__46__1
   Rhea 17239, 17240; KEGG R00161; MetaNetX MNXR95501

6. FMN reductase (FMNRx), EC 1.5.1.41, 1.5.1.42, 1.5.1.36, 1.5.1.39, 1.5.1.-
   H+ + FMN + Nicotinamide adenine dinucleotide - reduced -> Nicotinamide adenine dinucleotide + Reduced FMN  (cytoplasm)
   Genes: G_UXL07120__46__1 or G_UXL05511__46__1
   Rhea 21620, 21622; KEGG R05705; MetaNetX MNXR99607

7. FMN reductase (FMNRx2), EC 1.5.1.38, 1.5.1.39, 1.5.1.-
   H+ + FMN + Nicotinamide adenine dinucleotide phosphate - reduced -> Nicotinamide adenine dinucleotide phosphate + Reduced FMN  (cytoplasm)
   Genes: G_UXL05511__46__1
   Rhea 21625, 50759; KEGG R05706; MetaNetX MNXR99597

8. Flavin reductase (FLVR), EC 1.5.1.41, 1.5.1.30
   H+ + Riboflavin + Nicotinamide adenine dinucleotide phosphate - reduced -> Nicotinamide adenine dinucleotide phosphate + Reduced riboflavin  (cytoplasm)
   Genes: G_UXL07120__46__1
   Rhea 19378, 19379; KEGG R05707; MetaNetX MNXR99601

9. Flavin reductase (NAD) (FLVRx), EC 1.5.1.41, 1.5.1.36
   H+ + Riboflavin + Nicotinamide adenine dinucleotide - reduced -> Nicotinamide adenine dinucleotide + Reduced riboflavin  (cytoplasm)
   Genes: G_UXL07120__46__1
   Rhea 31458, 31457; KEGG R09750; MetaNetX MNXR99602

10. Glutathione oxidoreductase (GTHOr), EC 1.8.1.7
   H+ + Nicotinamide adenine dinucleotide phosphate - reduced + Oxidized glutathione <-> 2 Reduced glutathione + Nicotinamide adenine dinucleotide phosphate  (cytoplasm)
   Genes: G_UXL07396__46__1
   Rhea 11740, 11743; KEGG R00115; MetaNetX MNXR100098

11. Formaldehyde glutathione ligase (spontaneous) (FALGTHLs), EC 4.4.1.22
   Reduced glutathione + Formaldehyde <-> Hydroxymethylglutathione  (cytoplasm)
   Genes: none (spontaneous)
   Rhea 22488, 22490; KEGG R06982; MetaNetX MNXR99239

12. Formaldehyde dehydrogenase (FALDH2), EC 1.1.1.284
   Nicotinamide adenine dinucleotide + Hydroxymethylglutathione <-> H+ + S-Formylglutathione + Nicotinamide adenine dinucleotide - reduced  (cytoplasm)
   Genes: G_UXL05474__46__1
   Rhea 19985, 19987; KEGG R06983; MetaNetX MNXR99237

13. S-Formylglutathione hydralase (SFGTHi), EC 3.1.2.12
   H2O + S-Formylglutathione -> H+ + Reduced glutathione + Formate  (cytoplasm)
   Genes: G_UXL05411__46__1 or G_UXL05411__46__1
   Rhea 14963, 14964; KEGG R00527; MetaNetX MNXR104357

14. NAD diphosphatase (NADDP), EC 3.6.1.22, 3.6.1.9
   Nicotinamide adenine dinucleotide + H2O -> 2 H+ + NMN + AMP  (cytoplasm)
   Genes: G_UXL06595__46__1
   Rhea 11802, 11800; KEGG R00103; MetaNetX MNXR101861

15. Nicotinamide-nucleotide amidase (NMNDA), EC 3.5.1.42
   H2O + NMN -> Ammonium + Nicotinate D-ribonucleotide  (cytoplasm)
   Genes: G_UXL03391__46__1 or G_UXL04355__46__1
   Rhea 12402, 12400; KEGG R02322; MetaNetX MNXR101969

16. Hydroxymethylpyrimidine kinase (ATP) (HMPK1), EC 2.7.1.49
   ATP + 4-Amino-5-hydroxymethyl-2-methylpyrimidine -> H+ + 4-Amino-2-methyl-5-phosphomethylpyrimidine + ADP  (cytoplasm)
   Genes: G_UXL05682__46__1 or G_UXL08113__46__1
   MetaNetX MNXR143164

17. Phosphomethylpyrimidine kinase (PMPK), EC 2.7.4.7
   4-Amino-2-methyl-5-phosphomethylpyrimidine + ATP -> ADP + 2-Methyl-4-amino-5-hydroxymethylpyrimidine diphosphate  (cytoplasm)
   Genes: G_UXL05682__46__1 or G_UXL08113__46__1
   MetaNetX MNXR143305

18. Thiamine-phosphate diphosphorylase (TMPPP), EC 2.5.1.3
   H+ + 2-Methyl-4-amino-5-hydroxymethylpyrimidine diphosphate + 4-Methyl-5-(2-phosphoethyl)-thiazole -> Diphosphate + Thiamin monophosphate  (cytoplasm)
   Genes: G_UXL05773__46__1
   Rhea 22328, 22329; KEGG R03223; MetaNetX MNXR104908

19. Thiamine-phosphate kinase (TMPK), EC 2.7.4.16
   ATP + Thiamin monophosphate -> Thiamine diphosphate + ADP  (cytoplasm)
   Genes: G_UXL04357__46__1
   Rhea 15913, 15916; KEGG R00617; MetaNetX MNXR104907

20. 2-Methyl-4-amino-5-hydroxymethylpyrimidine diphosphatase (2MAHMP)
   H2O + 2-Methyl-4-amino-5-hydroxymethylpyrimidine diphosphate -> H+ + 4-Amino-2-methyl-5-phosphomethylpyrimidine + Phosphate  (cytoplasm)
   Genes: G_UXL07483__46__1
   MetaNetX MNXR142616

21. NAD kinase (NADK), EC 2.7.1.23
   Nicotinamide adenine dinucleotide + ATP -> H+ + ADP + Nicotinamide adenine dinucleotide phosphate  (cytoplasm)
   Genes: G_UXL06358__46__1
   Rhea 18631, 18632; KEGG R00104; MetaNetX MNXR101882

22. Isochorismate synthase (ICHORS_copy1), EC 5.4.4.2
   Chorismate -> Isochorismate  (cytoplasm)
   Genes: G_UXL06172__46__1
   Rhea 18986, 18985; KEGG R01717; MetaNetX MNXR100784

23. Isochorismatase (ICHORT), EC 3.3.2.1
   Isochorismate + H2O -> Pyruvate + 2,3-Dihydro-2,3-dihydroxybenzoate  (cytoplasm)
   Genes: G_UXL05768__46__1 or G_UXL06206__46__1 or G_UXL03160__46__1
   Rhea 11112, 11115; KEGG R03037; MetaNetX MNXR100785

24. 1-deoxy-D-xylulose 5-phosphate synthase (DXPS), EC 2.2.1.7
   H+ + Glyceraldehyde 3-phosphate + Pyruvate -> 1-deoxy-D-xylulose 5-phosphate + CO2  (cytoplasm)
   Genes: G_UXL06890__46__1
   Rhea 12605, 12607; KEGG R05636; MetaNetX MNXR97831

25. Thiazole phosphate synthesis (THZPSN3)
   IscS with bound sulfur + H+ + 1-deoxy-D-xylulose 5-phosphate + ATP + Dehydroglycine + Nicotinamide adenine dinucleotide phosphate - reduced -> Diphosphate + Nicotinamide adenine dinucleotide phosphate + 2 H2O + 4-Methyl-5-(2-phosphoethyl)-thiazole + AMP + IscS sulfur acceptor protein + CO2  (cytoplasm)
   Genes: G_UXL02988__46__1 and G_UXL04798__46__1
   MetaNetX MNXR104861

26. ISC Cysteine desulfuration (ICYSDS)
   L-Cysteine + IscS sulfur acceptor protein -> IscS with bound sulfur + L-Alanine  (cytoplasm)
   Genes: G_UXL02988__46__1
   MetaNetX MNXR100790

27. Alanine transaminase (ALATA_L2)
   Pyridoxal 5'-phosphate + L-Alanine -> Pyridoxamine 5'-phosphate + Pyruvate  (cytoplasm)
   Genes: G_UXL05161__46__1 or G_UXL06678__46__1 or G_UXL05847__46__1
   Rhea 30025, 30026; MetaNetX MNXR95699

28. Hypothetical enyme (HYPOE), EC 3.1.3.74
   Pyridoxamine 5'-phosphate + H2O -> Pyridoxamine + Phosphate  (cytoplasm)
   Genes: G_UXL04867__46__1
   Rhea 25135, 25138; KEGG R02494; MetaNetX MNXR100763

29. Pyridoxamine kinase (PYDAMK), EC 2.7.1.35
   Pyridoxamine + ATP -> H+ + ADP + Pyridoxamine 5'-phosphate  (cytoplasm)
   Genes: G_UXL03271__46__1
   Rhea 25104, 25106; KEGG R02493; MetaNetX MNXR103357

30. Pyridoxamine 5'-phosphate oxidase (PYAM5PO), EC 1.4.3.5
   O2 + Pyridoxamine 5'-phosphate + H2O -> Pyridoxal 5'-phosphate + Ammonium + Hydrogen peroxide  (cytoplasm)
   Genes: G_UXL06147__46__1
   Rhea 15818, 15819; KEGG R00277; MetaNetX MNXR103355

31. D-alanine transaminase (ALATA_D2)
   Pyridoxal 5'-phosphate + D-Alanine -> Pyridoxamine 5'-phosphate + Pyruvate  (cytoplasm)
   Genes: G_UXL05847__46__1 or G_UXL05161__46__1 or G_UXL06678__46__1
   Rhea 28565, 28562; KEGG R01147; MetaNetX MNXR95697

32. Pyridoxal 5-phosphate phosphatase (PYDXPP), EC 3.1.3.74
   Pyridoxal 5'-phosphate + H2O -> Phosphate + Pyridoxal  (cytoplasm)
   Genes: G_UXL04867__46__1
   Rhea 20536, 20535; KEGG R00173; MetaNetX MNXR103368

33. Pyridoxal kinase (PYDXK), EC 2.7.1.35
   ATP + Pyridoxal -> Pyridoxal 5'-phosphate + H+ + ADP  (cytoplasm)
   Genes: G_UXL03271__46__1
   Rhea 10225, 10227; KEGG R00174; MetaNetX MNXR103361

34. 8-amino-7-oxononanoate synthase (AOXSr2), EC 2.3.1.47
   Pimeloyl-[acyl-carrier protein] + L-Alanine -> 8-Amino-7-oxononanoate + CO2 + Acyl carrier protein  (cytoplasm)
   Genes: G_UXL03729__46__1
   KEGG R10124; MetaNetX MNXR95855

35. Adenosylmethionine-8-amino-7-oxononanoate transaminase (AMAOTr), EC 2.6.1.62
   S-Adenosyl-L-methionine + 8-Amino-7-oxononanoate <-> 7,8-Diaminononanoate + S-Adenosyl-4-methylthio-2-oxobutanoate  (cytoplasm)
   Genes: G_UXL03728__46__1
   Rhea 16863, 16861; KEGG R03231; MetaNetX MNXR95806

36. Dethiobiotin synthase (DBTS), EC 6.3.3.3
   ATP + 7,8-Diaminononanoate + CO2 -> 3 H+ + ADP + Phosphate + Dethiobiotin  (cytoplasm)
   Genes: G_UXL03732__46__1
   Rhea 15807, 15808; KEGG R03182; MetaNetX MNXR97180

37. Biotin synthase (BTS5)
   S-Adenosyl-L-methionine + [2Fe-2S] iron-sulfur cluster + Dethiobiotin -> H+ + L-Methionine + 5'-Deoxyadenosine + [2Fe-1S] desulfurated iron-sulfur cluster + Biotin  (cytoplasm)
   Genes: G_UXL04034__46__1
   MetaNetX MNXR96344

38. ISC [2Fe-2S] regeneration (I2FE2SR)
   IscS with bound sulfur + [2Fe-1S] desulfurated iron-sulfur cluster + IscU scaffold protein -> IscU with bound [2Fe-2S] cluster + 4 H+ + IscS sulfur acceptor protein  (cytoplasm)
   Genes: G_UXL02988__46__1 and G_UXL02987__46__1
   MetaNetX MNXR100766

39. ISC [2Fe-2S] Synthesis II (I2FE2SS2)
   IscU with bound [2Fe-2S] cluster + 2 IscS with bound sulfur + Flavin adenine dinucleotide reduced + 2 Fe2+ -> 6 H+ + IscU with two bound [2Fe-2S] clusters + 2 IscS sulfur acceptor protein + Flavin adenine dinucleotide oxidized  (cytoplasm)
   Genes: G_UXL02988__46__1 and G_UXL02987__46__1
   MetaNetX MNXR100768

40. ISC [4Fe-4S] Reduction (I4FE4SR)
   2 H+ + Flavin adenine dinucleotide reduced + IscU with two bound [2Fe-2S] clusters -> IscU with bound [4Fe-4S] cluster + Flavin adenine dinucleotide oxidized  (cytoplasm)
   Genes: G_UXL02987__46__1
   MetaNetX MNXR100770

41. ISC [4Fe-4S] Transfer (I4FE4ST)
   4 H+ + IscU with bound [4Fe-4S] cluster -> IscU scaffold protein + [4Fe-4S] iron-sulfur cluster  (cytoplasm)
   Genes: G_UXL02986__46__1 and G_UXL02987__46__1
   MetaNetX MNXR100771

42. Lipoate synthase (LIPOS)
   Octanoate (protein bound) + H+ + Nicotinamide adenine dinucleotide + 2 S-Adenosyl-L-methionine + [4Fe-4S] iron-sulfur cluster -> 2 L-Methionine + 2 5'-Deoxyadenosine + 2 Fe2+ + Lipoate (protein bound) + [2Fe-2S] iron-sulfur cluster + Nicotinamide adenine dinucleotide - reduced  (cytoplasm)
   Genes: G_UXL04992__46__1
   MetaNetX MNXR101090

43. 5'-deoxyadenosine nuclosidase (5DOAN)
   5'-Deoxyadenosine + H2O -> 5'-deoxyribose + Adenine  (cytoplasm)
   Rhea 29862, 29860; MetaNetX MNXR95069

44. Ferrochelatase (FCLT), EC 4.99.1.1
   Protoporphyrin + Fe2+ -> 2 H+ + Protoheme  (cytoplasm)
   Genes: G_UXL06360__46__1
   Rhea 22585, 22586; KEGG R00310; MetaNetX MNXR99471

45. Heme O synthase (HEMEOS), EC 2.5.1.-
   Farnesyl diphosphate + H2O + Protoheme -> Diphosphate + Heme O  (cytoplasm)
   Genes: G_UXL08092__46__1
   Rhea 28073, 28070; KEGG R07411; MetaNetX MNXR100596

46. Iron-sulfur cluster repair (FESR)
   Fe2+ + [3Fe-4S] damaged iron-sulfur cluster -> [4Fe-4S] iron-sulfur cluster  (cytoplasm)
   MetaNetX MNXR99587

47. Iron-sulfur cluster damage (peroxide, spontaneous) (FESD1s)
   2 H+ + Hydrogen peroxide + 2 [4Fe-4S] iron-sulfur cluster -> 2 Iron (Fe3+) + 2 H2O + 2 [3Fe-4S] damaged iron-sulfur cluster  (cytoplasm)
   Genes: none (spontaneous)
   MetaNetX MNXR99585

48. Fe(III) reduction (FE3Ri)
   Flavin adenine dinucleotide reduced + 2 Iron (Fe3+) -> 2 H+ + 2 Fe2+ + Flavin adenine dinucleotide oxidized  (cytoplasm)
   Genes: G_UXL07120__46__1
   Rhea 30155, 30157; MetaNetX MNXR99524

49. ISC [2Fe-2S] Synthesis (I2FE2SS)
   2 IscS with bound sulfur + Flavin adenine dinucleotide reduced + 2 Fe2+ + IscU scaffold protein -> IscU with bound [2Fe-2S] cluster + 6 H+ + 2 IscS sulfur acceptor protein + Flavin adenine dinucleotide oxidized  (cytoplasm)
   Genes: G_UXL02988__46__1 and G_UXL02987__46__1
   MetaNetX MNXR100767

50. ISC [2Fe-2S] Transfer (I2FE2ST)
   IscU with bound [2Fe-2S] cluster + 4 H+ -> [2Fe-2S] iron-sulfur cluster + IscU scaffold protein  (cytoplasm)
   Genes: G_UXL02986__46__1 and G_UXL02987__46__1
   MetaNetX MNXR100769

51. Sirohydrochlorin ferrochelatase (SHCHF), EC 4.99.1.4
   Fe2+ + Sirohydrochlorin -> 3 H+ + Siroheme  (cytoplasm)
   Genes: G_UXL04010__46__1
   Rhea 24360, 24361; KEGG R02864; MetaNetX MNXR104375

52. Iron-sulfur cluster damage (nitrous oxide, spontaneous) (FESD2s)
   2 H+ + 2 Nitric oxide + 2 [4Fe-4S] iron-sulfur cluster -> Nitrous oxide + 2 Iron (Fe3+) + H2O + 2 [3Fe-4S] damaged iron-sulfur cluster  (cytoplasm)
   Genes: none (spontaneous)
   MetaNetX MNXR99586

53. SUF [2Fe-2S] regeneration (S2FE2SR)
   SufSE with bound sulfur + ATP + H2O + [2Fe-1S] desulfurated iron-sulfur cluster + SufBCD scaffold complex -> 5 H+ + SufBCD with bound [2Fe-2S] cluster + ADP + Phosphate + SufSE sulfur acceptor complex  (cytoplasm)
   Genes: G_UXL04108__46__1
   MetaNetX MNXR104149

54. SUF [2Fe-2S] Transfer (S2FE2ST)
   4 H+ + SufBCD with bound [2Fe-2S] cluster -> SufBCD scaffold complex + [2Fe-2S] iron-sulfur cluster  (cytoplasm)
   Genes: G_UXL02986__46__1
   MetaNetX MNXR104152

55. SUF Cysteine desulfuration (SCYSDS)
   L-Cysteine + SufSE sulfur acceptor complex -> SufSE with bound sulfur + L-Alanine  (cytoplasm)
   Genes: G_UXL06907__46__1
   MetaNetX MNXR104298

56. MoaD sulfuration (nadh, assumed) (MOADSUx)
   IscS with bound sulfur + MoaD Protein with bound AMP + Nicotinamide adenine dinucleotide - reduced -> Nicotinamide adenine dinucleotide + MoaD Protein with thiocarboxylate + AMP + IscS sulfur acceptor protein  (cytoplasm)
   Genes: G_UXL04040__46__1 and G_UXL02988__46__1
   MetaNetX MNXR101682

57. Molybdopterin synthase (MPTS)
   Cyclic pyranopterin monophosphate + Copper + 2 MoaD Protein with thiocarboxylate -> 5 H+ + Molybdopterin + 2 MoaD Protein with carboxylate  (cytoplasm)
   Genes: G_UXL06165__46__1
   MetaNetX MNXR143253

58. Molybdopterin synthase sulfurylase (MPTSS)
   H+ + ATP + MoaD Protein with carboxylate -> MoaD Protein with bound AMP + Diphosphate  (cytoplasm)
   Genes: G_UXL04798__46__1
   MetaNetX MNXR101736

59. Molybdopterin adenylyltransferase (MPTAT), EC 2.7.7.75
   H+ + Molybdopterin + ATP -> Adenylated molybdopterin + Diphosphate  (cytoplasm)
   Genes: G_UXL03974__46__1
   Rhea 31333, 31334; KEGG R09726; MetaNetX MNXR101730

60. Molybdenum cofactor synthase (MOCOS)
   2 H+ + Adenylated molybdopterin + Molybdate -> Copper + H2O + AMP + Molybdenum cofactor  (cytoplasm)
   Genes: G_UXL04043__46__1
   MetaNetX MNXR138626

61. Bis-molybdenum cofactor synthase (BMOCOS)
   Adenylated molybdopterin + Molybdenum cofactor -> Bis-molybdenum cofactor + Copper + AMP  (cytoplasm)
   Genes: G_UXL04043__46__1
   MetaNetX MNXR138144

62. Bis-molybdopterin guanine dinucleotide synthase (single GDP) (BMOGDS1)
   H+ + Bis-molybdenum cofactor + GTP -> Bis-molybdopterin mono-guanine dinucleotide + Diphosphate  (cytoplasm)
   Genes: (G_UXL02413__46__1 and G_UXL04044__46__1) or G_UXL04044__46__1
   MetaNetX MNXR96315

63. Bis-molybdopterin guanine dinucleotide synthase (BMOGDS2)
   H+ + Bis-molybdopterin mono-guanine dinucleotide + GTP -> Bis-molybdopterin guanine dinucleotide + Diphosphate  (cytoplasm)
   Genes: (G_UXL02413__46__1 and G_UXL04044__46__1) or G_UXL04044__46__1
   MetaNetX MNXR96316

64. Molybdopterin guanine dinucleotide synthase (MOGDS)
   H+ + GTP + Molybdenum cofactor -> Molybdopterin guanine dinucleotide + Diphosphate  (cytoplasm)
   Genes: (G_UXL02413__46__1 and G_UXL04044__46__1) or G_UXL04044__46__1
   MetaNetX MNXR138629

65. Molybdopterin cytidine dinucleotide synthase (MOCDS)
   H+ + CTP + Molybdenum cofactor -> Diphosphate + Molybdopterin cytosine dinucleotide  (cytoplasm)
   MetaNetX MNXR138625

66. Tungsten pterin cofactor synthase (WCOS)
   2 H+ + Adenylated molybdopterin + Tungstate -> Tungsten binding cofactor + Copper + H2O + AMP  (cytoplasm)
   Genes: G_UXL04043__46__1
   MetaNetX MNXR138920

67. Tungsten bispterin cofactor synthase (BWCOS)
   Tungsten binding cofactor + Adenylated molybdopterin -> Tungsten bispterin cofactor + Copper + AMP  (cytoplasm)
   Genes: G_UXL04043__46__1
   MetaNetX MNXR138151

68. Tungsten bispterin guanine dinucleotide synthase (single GDP) (BWCOGDS1)
   H+ + Tungsten bispterin cofactor + GTP -> Diphosphate + Tungsten bispterin cofactor mono-guanine dinucleotide  (cytoplasm)
   Genes: (G_UXL02413__46__1 and G_UXL04044__46__1) or G_UXL04044__46__1
   MetaNetX MNXR96356

69. Tungsten bispterin guanine dinucleotide synthase (BWCOGDS2)
   H+ + Tungsten bispterin cofactor mono-guanine dinucleotide + GTP -> Tungsten bispterin cofactor guanine dinucleotide + Diphosphate  (cytoplasm)
   Genes: (G_UXL02413__46__1 and G_UXL04044__46__1) or G_UXL04044__46__1
   MetaNetX MNXR96357

70. Pyridoxine 5'-phosphate synthase (PDX5PS)
   Nicotinamide adenine dinucleotide + O-Phospho-4-hydroxy-L-threonine + 1-deoxy-D-xylulose 5-phosphate -> H+ + Phosphate + Pyridoxine 5'-phosphate + 2 H2O + Nicotinamide adenine dinucleotide - reduced + CO2  (cytoplasm)
   Genes: G_UXL06900__46__1 and G_UXL03745__46__1
   MetaNetX MNXR102439

71. Pyridoxine 5-phosphate phosphatase (PDXPP), EC 3.1.3.74
   Pyridoxine 5'-phosphate + H2O -> Pyridoxine + Phosphate  (cytoplasm)
   Genes: G_UXL04867__46__1
   Rhea 25114, 25113; KEGG R01911; MetaNetX MNXR102440

72. Pyridoxine kinase (PYDXNK), EC 2.7.1.35
   Pyridoxine + ATP -> H+ + ADP + Pyridoxine 5'-phosphate  (cytoplasm)
   Genes: G_UXL03271__46__1
   Rhea 25111, 25110; KEGG R01909; MetaNetX MNXR103362

73. Pyridoxine 5'-phosphate oxidase (anaerboic (PDX5PO2)
   Nicotinamide adenine dinucleotide + Pyridoxine 5'-phosphate -> Pyridoxal 5'-phosphate + H+ + Nicotinamide adenine dinucleotide - reduced  (cytoplasm)
   MetaNetX MNXR102437

74. Pyridoxine 5'-phosphate oxidase (PDX5POi), EC 1.4.3.5
   O2 + Pyridoxine 5'-phosphate -> Pyridoxal 5'-phosphate + Hydrogen peroxide  (cytoplasm)
   Genes: G_UXL06147__46__1
   Rhea 15151, 15149; KEGG R00278; MetaNetX MNXR102438

75. 1-deoxy-D-xylulose reductoisomerase (DXPRIi), EC 1.1.1.267
   H+ + 1-deoxy-D-xylulose 5-phosphate + Nicotinamide adenine dinucleotide phosphate - reduced -> 2-C-methyl-D-erythritol 4-phosphate + Nicotinamide adenine dinucleotide phosphate  (cytoplasm)
   Genes: G_UXL07694__46__1
   Rhea 13720, 13717; KEGG R05688; MetaNetX MNXR97830

76. 2-C-methyl-D-erythritol 4-phosphate cytidylyltransferase (MEPCT), EC 2.7.7.60
   H+ + CTP + 2-C-methyl-D-erythritol 4-phosphate -> 4-(cytidine 5'-diphospho)-2-C-methyl-D-erythritol + Diphosphate  (cytoplasm)
   Genes: G_UXL06583__46__1
   Rhea 13430, 13429; KEGG R05633; MetaNetX MNXR96807

77. 4-(cytidine 5'-diphospho)-2-C-methyl-D-erythritol kinase (CDPMEK), EC 2.7.1.148
   4-(cytidine 5'-diphospho)-2-C-methyl-D-erythritol + ATP -> H+ + 2-phospho-4-(cytidine 5'-diphospho)-2-C-methyl-D-erythritol + ADP  (cytoplasm)
   Genes: G_UXL04386__46__1
   Rhea 18437, 18440; KEGG R05634; MetaNetX MNXR96558

78. 2-C-methyl-D-erythritol 2,4-cyclodiphosphate synthase (MECDPS), EC 4.6.1.12
   2-phospho-4-(cytidine 5'-diphospho)-2-C-methyl-D-erythritol -> 2-C-methyl-D-erythritol 2,4-cyclodiphosphate + CMP  (cytoplasm)
   Genes: G_UXL06584__46__1
   Rhea 23864, 23867; KEGG R05637; MetaNetX MNXR101424

79. 2C-methyl-D-erythritol 2,4 cyclodiphosphate dehydratase (MECDPDH5)
   2 Flavodoxin reduced + H+ + 2-C-methyl-D-erythritol 2,4-cyclodiphosphate -> H2O + 2 Flavodoxin semi oxidized + 1-hydroxy-2-methyl-2-(E)-butenyl 4-diphosphate  (cytoplasm)
   Genes: G_UXL07139__46__1
   MetaNetX MNXR101450

80. 1-hydroxy-2-methyl-2-(E)-butenyl 4-diphosphate reductase (dmpp) (DMPPS), EC 1.17.1.2
   H+ + 1-hydroxy-2-methyl-2-(E)-butenyl 4-diphosphate + Nicotinamide adenine dinucleotide - reduced -> Nicotinamide adenine dinucleotide + H2O + Dimethylallyl diphosphate  (cytoplasm)
   Genes: G_UXL06847__46__1
   MetaNetX MNXR97524

81. Dimethylallyltranstransferase (DMATT), EC 2.5.1.1
   Isopentenyl diphosphate + Dimethylallyl diphosphate -> Geranyl diphosphate + Diphosphate  (cytoplasm)
   Genes: G_UXL06889__46__1 or G_UXL04787__46__1
   Rhea 22410, 22409; KEGG R01658; MetaNetX MNXR97512

82. Geranyltranstransferase (GRTT), EC 2.5.1.10
   Geranyl diphosphate + Isopentenyl diphosphate -> Diphosphate + Farnesyl diphosphate  (cytoplasm)
   Genes: G_UXL06889__46__1
   Rhea 19361, 19364; KEGG R02003; MetaNetX MNXR99634

83. Undecaprenyl diphosphate synthase (UDCPDPS), EC 2.5.1.31
   Farnesyl diphosphate + 8 Isopentenyl diphosphate -> 8 Diphosphate + Undecaprenyl diphosphate  (cytoplasm)
   Genes: G_UXL07692__46__1
   MetaNetX MNXR105043

84. Octaprenyl pyrophosphate synthase (OCTDPS), EC 2.5.1.90
   Farnesyl diphosphate + 5 Isopentenyl diphosphate -> All-trans-Octaprenyl diphosphate + 5 Diphosphate  (cytoplasm)
   Genes: G_UXL04787__46__1
   Rhea 27801, 27799; KEGG R09248; MetaNetX MNXR102153

85. Hydroxybenzoate octaprenyltransferase (HBZOPT), EC 2.5.1.39
   4-Hydroxybenzoate + All-trans-Octaprenyl diphosphate -> Diphosphate + 3-Octaprenyl-4-hydroxybenzoate  (cytoplasm)
   Genes: G_UXL05022__46__1
   Rhea 27783, 27785; KEGG R05615; MetaNetX MNXR100566

86. Octaprenyl-hydroxybenzoate decarboxylase (OPHBDC), EC 4.1.1.98
   H+ + 3-Octaprenyl-4-hydroxybenzoate -> 2-Octaprenylphenol + CO2  (cytoplasm)
   Genes: G_UXL04003__46__1
   Rhea 27778, 27780; KEGG R04986; MetaNetX MNXR102201

87. 2-Octaprenylphenol hydroxylase (anaerobic) (OPHHX3)
   Nicotinamide adenine dinucleotide + 2 ATP + 2-Octaprenylphenol + 3 H2O -> 3 H+ + 2 ADP + 2 Phosphate + 2-Octaprenyl-6-hydroxyphenol + Nicotinamide adenine dinucleotide - reduced  (cytoplasm)
   MetaNetX MNXR102204

88. 2-octaprenyl-6-hydroxyphenol methylase (OHPHM), EC 2.1.1.222
   S-Adenosyl-L-methionine + 2-Octaprenyl-6-hydroxyphenol -> H+ + S-Adenosyl-L-homocysteine + 2-Octaprenyl-6-methoxyphenol  (cytoplasm)
   Genes: G_UXL06786__46__1
   Rhea 27772, 27773; KEGG R04988; MetaNetX MNXR102170

89. 2-octaprenyl-6-methoxyphenol hydroxylase (NADPH) (OMPHHXy)
   H+ + O2 + 2-Octaprenyl-6-methoxyphenol + Nicotinamide adenine dinucleotide phosphate - reduced -> Nicotinamide adenine dinucleotide phosphate + H2O + 2-Octaprenyl-6-methoxy-1,4-benzoquinol  (cytoplasm)
   Genes: G_UXL06224__46__1

90. 2-Octaprenyl-6-methoxy-benzoquinol methylase (OMBZLM), EC 2.1.1.201
   S-Adenosyl-L-methionine + 2-Octaprenyl-6-methoxy-1,4-benzoquinol -> H+ + S-Adenosyl-L-homocysteine + 2-Octaprenyl-3-methyl-6-methoxy- 1,4-benzoquinol  (cytoplasm)
   Genes: G_UXL05674__46__1
   Rhea 27774, 27777; MetaNetX MNXR115030

91. 2-Octaprenyl-3-methyl-6-methoxy-1,4-benzoquinol hydroxylase (NADPHl) (OMMBLHXy)
   H+ + O2 + Nicotinamide adenine dinucleotide phosphate - reduced + 2-Octaprenyl-3-methyl-6-methoxy- 1,4-benzoquinol -> Nicotinamide adenine dinucleotide phosphate + 2-Octaprenyl-3-methyl-5-hydroxy-6-methoxy-1,4-benzoquinol + H2O  (cytoplasm)
   Genes: G_UXL05553__46__1

92. 3-Dimethylubiquinonol 3-methyltransferase (DMQMT), EC 2.1.1.64
   S-Adenosyl-L-methionine + 2-Octaprenyl-3-methyl-5-hydroxy-6-methoxy-1,4-benzoquinol -> H+ + Ubiquinol-8 + S-Adenosyl-L-homocysteine  (cytoplasm)
   Genes: G_UXL06786__46__1
   Rhea 28682, 28680; MetaNetX MNXR97527

93. 2-Octaprenylphenol hydroxylase (NADPH) (OPHHXy)
   H+ + O2 + 2-Octaprenylphenol + Nicotinamide adenine dinucleotide phosphate - reduced -> Nicotinamide adenine dinucleotide phosphate + H2O + 2-Octaprenyl-6-hydroxyphenol  (cytoplasm)
   Genes: G_UXL05553__46__1

94. 1-hydroxy-2-methyl-2-(E)-butenyl 4-diphosphate reductase (ipdp) (IPDPS), EC 1.17.1.2
   H+ + 1-hydroxy-2-methyl-2-(E)-butenyl 4-diphosphate + Nicotinamide adenine dinucleotide - reduced -> Nicotinamide adenine dinucleotide + H2O + Isopentenyl diphosphate  (cytoplasm)
   Genes: G_UXL06847__46__1
   MetaNetX MNXR100874

95. GTP cyclohydrolase II (25drapp) (GTPCII2), EC 3.5.4.25
   3 H2O + GTP -> 2 H+ + Diphosphate + Formate + 2,5-Diamino-6-(ribosylamino)-4-(3H)-pyrimidinone 5'-phosphate  (cytoplasm)
   Genes: G_UXL04360__46__1
   Rhea 23707, 23705; KEGG R00425; MetaNetX MNXR100455